One subsystem of AGORA 1.03 Enterococcus phoeniculicola ATCC BAA-412, a genome-scale metabolic model of Enterococcus phoeniculicola ATCC BAA-412: 4 reactions and 6 genes.

1. Acetylornithine deacetylase, reversible
   N(2)-acetyl-L-ornithine + H2O <=> acetate + Ornithine  (cytosol)
   Genes: g.30366.CDS.445 or g.30366.CDS.57

2. ornithine carbamoyltransferase, EC 2.1.3.3
   Carbamoyl phosphate + Ornithine <=> L-citrulline + H+ + phosphate  (cytosol)
   Genes: g.30366.CDS.3015 or g.30366.CDS.3113 or g.30366.CDS.3181

3. Ornithine Decarboxylase, EC 4.1.1.17
   H+ + Ornithine => CO2 + Putrescine  (cytosol)
   Genes: g.30366.CDS.1433

4. L-Glutamate 5-Semialdehyde Dehydratase (Spontaneous)
   L-Glutamate 5-semialdehyde => 1-Pyrroline-5-carboxylate + H2O + H+  (cytosol)
   Genes: unknown gene

Subsystem: Urea cycle